Amino sugar and nucleotide sugar metabolism in Latilactobacillus curvatus
Subsystem of Lactobacillus curvatus strain RI-193 (Tjmoutinho/Lactobacillus), a genome-scale metabolic model of Latilactobacillus curvatus. It holds 14 reactions and 14 genes.
The model file names no subsystems; reactions are grouped by the subsystem or pathway that their identifiers have in BiGG, VMH, KEGG or MetaCyc, so a group may be only a fragment of its pathway.

1. CDP-3,6-dideoxy-D-glucose 2-epimerase (rxn02975_c), EC 5.1.3.10
   CDPparatose <-> CDPtyvelose  (cytosol)
   Genes: 28038__SBML_DOT#SBML_DOT__peg_._1887

2. N-Acetyl-D-glucosamine 1-phosphate 1,6-phosphomutase (rxn01505_c), EC 5.4.2.3
   N-Acetyl-D-glucosamine 6-phosphate <-> N-Acetyl-D-glucosamine1-phosphate  (cytosol)
   Genes: 28038__SBML_DOT#SBML_DOT__peg_._550

3. UTP:N-acetyl-alpha-D-glucosamine-1-phosphate uridylyltransferase (rxn00293_c), EC 2.7.7.23
   UTP + N-Acetyl-D-glucosamine1-phosphate <-> PPi + UDP-N-acetylglucosamine  (cytosol)
   Genes: 28038__SBML_DOT#SBML_DOT__peg_._1062 and 28038__SBML_DOT#SBML_DOT__peg_._1062

4. UDP-N-acetyl-D-glucosamine 2-epimerase (rxn00292_c), EC 3.2.1.183, 5.1.3.14
   H2O + UDP-N-acetylglucosamine -> UDP + N-Acetyl-D-mannosamine  (cytosol)
   Genes: 28038__SBML_DOT#SBML_DOT__peg_._1887

5. ATP:N-acyl-D-mannosamine 6-phosphotransferase (rxn01951_c), EC 2.7.1.60
   ATP + N-Acetyl-D-mannosamine <-> ADP + H+ + N-Acetylmannosamine 6-phosphate  (cytosol)
   Genes: 28038__SBML_DOT#SBML_DOT__peg_._1589

6. UDP-N-acetyl-D-glucosamine 4-epimerase (rxn00295_c), EC 5.1.3.2, 5.1.3.7
   UDP-N-acetylglucosamine <-> UDP-N-acetyl-D-galactosamine  (cytosol)
   Genes: 28038__SBML_DOT#SBML_DOT__peg_._354 or 28038__SBML_DOT#SBML_DOT__peg_._517

7. UDP-N-acetyl-D-glucosamine 2-epimerase (rxn00297_c), EC 5.1.3.14
   UDP-N-acetylglucosamine <-> UDP-N-acetyl-D-mannosamine  (cytosol)
   Genes: 28038__SBML_DOT#SBML_DOT__peg_._1887

8. Phosphoenolpyruvate:UDP-N-acetyl-D-glucosamine 1-carboxyvinyl-transferase (rxn00461_c), EC 2.5.1.7
   UDP-N-acetylglucosamine + Phosphoenolpyruvate <-> Phosphate + UDP-N-acetylglucosamine enolpyruvate  (cytosol)
   Genes: 28038__SBML_DOT#SBML_DOT__peg_._1488 or 28038__SBML_DOT#SBML_DOT__peg_._1537

9. UDP-N-acetylmuramate:NADP+ oxidoreductase (rxn02285_c), EC 1.1.1.158, 1.3.1.98
   NADP + UDP-MurNAc <-> NADPH + H+ + UDP-N-acetylglucosamine enolpyruvate  (cytosol)
   Genes: 28038__SBML_DOT#SBML_DOT__peg_._297

10. N-Acetyl-D-glucosamine-6-phosphate amidohydrolase (rxn01484_c), EC 3.5.1.25
   H2O + N-Acetyl-D-glucosamine 6-phosphate <-> Acetate + D-Glucosamine phosphate  (cytosol)
   Genes: 28038__SBML_DOT#SBML_DOT__peg_._1764

11. D-glucosamine-6-phosphate aminohydrolase (ketol isomerizing) (rxn00552_c), EC 3.5.99.6
   H2O + D-Glucosamine phosphate -> NH3 + D-fructose-6-phosphate  (cytosol)
   Genes: 28038__SBML_DOT#SBML_DOT__peg_._1054

12. D-Glucosamine 1-phosphate 1,6-phosphomutase (rxn01485_c), EC 5.4.2.10
   D-Glucosamine1-phosphate <-> D-Glucosamine phosphate  (cytosol)
   Genes: 28038__SBML_DOT#SBML_DOT__peg_._1227 or 28038__SBML_DOT#SBML_DOT__peg_._277

13. Acetyl-CoA:D-glucosamine-1-phosphate N-acetyltransferase (rxn03638_c), EC 2.3.1.157
   Acetyl-CoA + D-Glucosamine1-phosphate -> CoA + H+ + N-Acetyl-D-glucosamine1-phosphate  (cytosol)
   Genes: 28038__SBML_DOT#SBML_DOT__peg_._1062 and 28038__SBML_DOT#SBML_DOT__peg_._1062

14. ATP:D-galacturonate 1-phosphotransferase (rxn01455_c), EC 2.7.1.44
   ATP + D-Galacturonate <-> ADP + H+ + D-Galacturonate 1-phosphate  (cytosol)
   Genes: 28038__SBML_DOT#SBML_DOT__peg_._264

Genes: 28038__SBML_DOT#SBML_DOT__peg_._1887, 28038__SBML_DOT#SBML_DOT__peg_._354, 28038__SBML_DOT#SBML_DOT__peg_._517, 28038__SBML_DOT#SBML_DOT__peg_._550, 28038__SBML_DOT#SBML_DOT__peg_._1764, 28038__SBML_DOT#SBML_DOT__peg_._1589, 28038__SBML_DOT#SBML_DOT__peg_._1054, 28038__SBML_DOT#SBML_DOT__peg_._297, 28038__SBML_DOT#SBML_DOT__peg_._1488, 28038__SBML_DOT#SBML_DOT__peg_._1537, 28038__SBML_DOT#SBML_DOT__peg_._1062, 28038__SBML_DOT#SBML_DOT__peg_._264, 28038__SBML_DOT#SBML_DOT__peg_._1227, 28038__SBML_DOT#SBML_DOT__peg_._277